One subsystem of R_gnavus (DriesClose/Validation-PaRMMoSaHN), a genome-scale metabolic model of an organism or community that the file does not name: 3 reactions and 3 genes.

- H2O + L-Glutamine → NH3 + L-Glutamate in the cytosol. L-Glutamine amidohydrolase (EC 3.5.1.38, 3.5.1.2), encoded by BPNJPA_12950 and BPNJPA_14755. KEGG R00256; MetaNetX MNXR100030.
- ATP + L-Glutamate + tRNA-Glu → PPi + H+ + AMP + L-Glutamyl-tRNA-Glu in the cytosol. L-Glutamate:tRNA(Glu) ligase (AMP-forming) (EC 6.1.1.17), encoded by BPNJPA_05945. KEGG R05578; MetaNetX MNXR100295.
- H2O + D-Glutamine → NH3 + D-Glutamate in the cytosol. D-Glutamine amidohydrolase (EC 3.5.1.38, 3.5.1.2), encoded by BPNJPA_12950 and BPNJPA_14755. KEGG R01579; MetaNetX MNXR107063.

Subsystem: glutaminyl-tRNAgln biosynthesis via transamidation